Reactions with no subsystem in Campylobacter gracilis (part 2 of 2)
Subsystem of KBase model GCF_001190745.1, a genome-scale metabolic model of Campylobacter gracilis. It holds 196 reactions and 140 genes.

93. 15-methyl-trans-hexa-dec-2-enoyl-ACP:NAD+ oxidoreductase (A-specific), EC 1.3.1.0
   NADH + H+ + 15-methyl-trans-hexa-dec-2-enoyl-ACP → NAD + 15-methyl-hexa-decanoyl-ACP  (cytosol)
   Genes: CGRAC_RS07735

94. 4-methyl-3-oxo-pentanoyl-ACP:NADP+ oxidoreductase, EC 1.1.1.0
   NADPH + H+ + 4-methyl-3-oxo-pentanoyl-ACP ⇌ NADP + 4-methyl-3-hydroxy-pentanoyl-ACP  (cytosol)
   Genes: CGRAC_RS06085 and CGRAC_RS07915 and CGRAC_RS06510 and CGRAC_RS02905

95. 4-methyl-3-oxo-hexanoyl-ACP:NADP+ oxidoreductase, EC 1.1.1.0
   NADPH + H+ + 4-methyl-3-oxo-hexanoyl-ACP ⇌ NADP + 4-methyl-3-hydroxy-hexanoyl-ACP  (cytosol)
   Genes: CGRAC_RS06085 and CGRAC_RS07915 and CGRAC_RS06510 and CGRAC_RS02905

96. 4-methyl-3-hydroxy-hexanoyl-ACP hydro-lyase, EC 4.2.1.0
   4-methyl-3-hydroxy-hexanoyl-ACP → H2O + 4-methyl-trans-hex-2-enoyl-ACP  (cytosol)

97. 4-methyl-trans-hex-2-enoyl-ACP:NAD+ oxidoreductase (A-specific), EC 1.3.1.0
   NADH + H+ + 4-methyl-trans-hex-2-enoyl-ACP → NAD + 4-methyl-hexanoyl-ACP  (cytosol)
   Genes: CGRAC_RS07735

98. 4-methyl-hexanoyl-ACP:malonyl-[acyl-carrier-protein] C-acyltransferase (decarboxylating), EC 2.3.1.0
   Malonyl-acyl-carrierprotein- + 4-methyl-hexanoyl-ACP → CO2 + ACP + 6-methyl-3-oxo-octanoyl-ACP  (cytosol)
   Genes: CGRAC_RS09465 and CGRAC_RS07905

99. 6-methyl-3-oxo-octanoyl-ACP:NADP+ oxidoreductase, EC 1.1.1.0
   NADPH + H+ + 6-methyl-3-oxo-octanoyl-ACP ⇌ NADP + 6-methyl-3-hydroxy-octanoyl-ACP  (cytosol)
   Genes: CGRAC_RS06085 and CGRAC_RS07915 and CGRAC_RS06510 and CGRAC_RS02905

100. 6-methyl-3-hydroxy-octanoyl-ACP hydro-lyase, EC 4.2.1.0
   6-methyl-3-hydroxy-octanoyl-ACP → H2O + 6-methyl-trans-oct-2-enoyl-ACP  (cytosol)

101. 6-methyl-trans-oct-2-enoyl-ACP:NAD+ oxidoreductase (A-specific), EC 1.3.1.0
   NADH + H+ + 6-methyl-trans-oct-2-enoyl-ACP → NAD + 6-methyl-octanoyl-ACP  (cytosol)
   Genes: CGRAC_RS07735

102. 6-methyl-octanoyl-ACP:malonyl-[acyl-carrier-protein] C-acyltransferase (decarboxylating), EC 2.3.1.0
   Malonyl-acyl-carrierprotein- + 6-methyl-octanoyl-ACP → CO2 + ACP + 8-methyl-3-oxo-decanoyl-ACP  (cytosol)
   Genes: CGRAC_RS09465 and CGRAC_RS07905

103. 8-methyl-3-oxo-decanoyl-ACP:NADP+ oxidoreductase, EC 1.1.1.0
   NADPH + H+ + 8-methyl-3-oxo-decanoyl-ACP ⇌ NADP + 8-methyl-3-hydroxy-decanoyl-ACP  (cytosol)
   Genes: CGRAC_RS06085 and CGRAC_RS07915 and CGRAC_RS06510 and CGRAC_RS02905

104. 8-methyl-3-hydroxy-decanoyl-ACP hydro-lyase, EC 4.2.1.0
   8-methyl-3-hydroxy-decanoyl-ACP → H2O + 8-methyl-trans-dec-2-enoyl-ACP  (cytosol)

105. 8-methyl-trans-dec-2-enoyl-ACP:NAD+ oxidoreductase (A-specific), EC 1.3.1.0
   NADH + H+ + 8-methyl-trans-dec-2-enoyl-ACP → NAD + 8-methyl-decanoyl-ACP  (cytosol)
   Genes: CGRAC_RS07735

106. 8-methyl-decanoyl-ACP:malonyl-[acyl-carrier-protein] C-acyltransferase (decarboxylating), EC 2.3.1.0
   Malonyl-acyl-carrierprotein- + 8-methyl-decanoyl-ACP → CO2 + ACP + 10-methyl-3-oxo-dodecanoyl-ACP  (cytosol)
   Genes: CGRAC_RS09465 and CGRAC_RS07905

107. 10-methyl-3-oxo-dodecanoyl-ACP:NADP+ oxidoreductase, EC 1.1.1.0
   NADPH + H+ + 10-methyl-3-oxo-dodecanoyl-ACP ⇌ NADP + 10-methyl-3-hydroxy-dodecanoyl-ACP  (cytosol)
   Genes: CGRAC_RS06085 and CGRAC_RS07915 and CGRAC_RS06510 and CGRAC_RS02905

108. 10-methyl-3-hydroxy-dodecanoyl-ACP hydro-lyase, EC 4.2.1.0
   10-methyl-3-hydroxy-dodecanoyl-ACP → H2O + 10-methyl-trans-dodec-2-enoyl-ACP  (cytosol)

109. 10-methyl-trans-dodec-2-enoyl-ACP:NAD+ oxidoreductase (A-specific), EC 1.3.1.0
   NADH + H+ + 10-methyl-trans-dodec-2-enoyl-ACP → NAD + 10-methyl-dodecanoyl-ACP  (cytosol)
   Genes: CGRAC_RS07735

110. 10-methyl-dodecanoyl-ACP:malonyl-[acyl-carrier-protein] C-acyltransferase (decarboxylating), EC 2.3.1.0
   Malonyl-acyl-carrierprotein- + 10-methyl-dodecanoyl-ACP → CO2 + ACP + 12-methyl-3-oxo-tetra-decanoyl-ACP  (cytosol)
   Genes: CGRAC_RS09465 and CGRAC_RS07905

111. 12-methyl-3-oxo-tetra-decanoyl-ACP:NADP+ oxidoreductase, EC 1.1.1.0
   NADPH + H+ + 12-methyl-3-oxo-tetra-decanoyl-ACP ⇌ NADP + 12-methyl-3-hydroxy-tetra-decanoyl-ACP  (cytosol)
   Genes: CGRAC_RS06085 and CGRAC_RS07915 and CGRAC_RS06510 and CGRAC_RS02905

112. 12-methyl-3-hydroxy-tetra-decanoyl-ACP hydro-lyase, EC 4.2.1.0
   12-methyl-3-hydroxy-tetra-decanoyl-ACP → H2O + 12-methyl-trans-tetra-dec-2-enoyl-ACP  (cytosol)

113. 12-methyl-trans-tetra-dec-2-enoyl-ACP:NAD+ oxidoreductase (A-specific), EC 1.3.1.0
   NADH + H+ + 12-methyl-trans-tetra-dec-2-enoyl-ACP → NAD + 12-methyl-tetra-decanoyl-ACP  (cytosol)
   Genes: CGRAC_RS07735

114. 12-methyl-tetra-decanoyl-ACP:malonyl-[acyl-carrier-protein] C-acyltransferase (decarboxylating), EC 2.3.1.0
   Malonyl-acyl-carrierprotein- + 12-methyl-tetra-decanoyl-ACP → CO2 + ACP + 14-methyl-3-oxo-hexa-decanoyl-ACP  (cytosol)
   Genes: CGRAC_RS09465 and CGRAC_RS07905

115. 14-methyl-3-oxo-hexa-decanoyl-ACP:NADP+ oxidoreductase, EC 1.1.1.0
   NADPH + H+ + 14-methyl-3-oxo-hexa-decanoyl-ACP ⇌ NADP + 14-methyl-3-hydroxy-hexa-decanoyl-ACP  (cytosol)
   Genes: CGRAC_RS06085 and CGRAC_RS07915 and CGRAC_RS06510 and CGRAC_RS02905

116. 14-methyl-3-hydroxy-hexa-decanoyl-ACP hydro-lyase, EC 4.2.1.0
   14-methyl-3-hydroxy-hexa-decanoyl-ACP → H2O + 14-methyl-trans-hexa-dec-2-enoyl-ACP  (cytosol)

117. 14-methyl-trans-hexa-dec-2-enoyl-ACP:NAD+ oxidoreductase (A-specific), EC 1.3.1.0
   NADH + H+ + 14-methyl-trans-hexa-dec-2-enoyl-ACP → NAD + 14-methyl-hexa-decanoyl-ACP  (cytosol)
   Genes: CGRAC_RS07735

118. DNA replication
   → DNA replication  (cytosol)
   Genes: CGRAC_RS00535 and CGRAC_RS09595 and CGRAC_RS00645 and CGRAC_RS03895 and CGRAC_RS00010 and CGRAC_RS07550 and CGRAC_RS04645 and CGRAC_RS01210 and CGRAC_RS00005 and CGRAC_RS00015

119. aminopeptidase, EC 3.4.13.18
   H2O + gly-asp-L ⇌ Glycine + L-Aspartate  (cytosol)
   Genes: CGRAC_RS00945 or CGRAC_RS05665 or CGRAC_RS10050 or CGRAC_RS04720 or CGRAC_RS02015 or (CGRAC_RS02015 and CGRAC_RS04280)

120. Gly-Phe aminopeptidase, EC 3.4.11.2
   H2O + Gly-Phe ⇌ Glycine + L-Phenylalanine  (cytosol)
   Genes: CGRAC_RS00945 or CGRAC_RS05665 or CGRAC_RS10050 or CGRAC_RS04720 or CGRAC_RS02015 or (CGRAC_RS02015 and CGRAC_RS04280)

121. aminopeptidase, EC 3.4.13.18
   H2O + L-alanylglycine ⇌ Glycine + L-Alanine  (cytosol)
   Genes: CGRAC_RS00945 or CGRAC_RS05665 or CGRAC_RS10050 or CGRAC_RS04720 or CGRAC_RS02015 or (CGRAC_RS02015 and CGRAC_RS04280)

122. Gly-Try aminopeptidase, EC 3.4.11.2
   H2O + Gly-Tyr ⇌ Glycine + L-Tyrosine  (cytosol)
   Genes: CGRAC_RS00945 or CGRAC_RS05665 or CGRAC_RS10050 or CGRAC_RS04720 or CGRAC_RS02015 or (CGRAC_RS02015 and CGRAC_RS04280)

123. aminopeptidase, EC 3.4.13.18
   H2O + Gly-Gln ⇌ Glycine + L-Glutamine  (cytosol)
   Genes: CGRAC_RS00945 or CGRAC_RS05665 or CGRAC_RS10050 or CGRAC_RS04720 or CGRAC_RS02015 or (CGRAC_RS02015 and CGRAC_RS04280)

124. Gly-Cys aminopeptidase, EC 3.4.11.2
   H2O + Gly-Cys ⇌ Glycine + L-Cysteine  (cytosol)
   Genes: CGRAC_RS00945 or CGRAC_RS05665 or CGRAC_RS10050 or CGRAC_RS04720 or CGRAC_RS02015 or (CGRAC_RS02015 and CGRAC_RS04280)

125. methionyl aminopeptidase
   H2O + gly-glu-L ⇌ L-Glutamate + Glycine  (cytosol)
   Genes: CGRAC_RS00945 or CGRAC_RS05665 or CGRAC_RS10050 or CGRAC_RS04720 or CGRAC_RS02015 or (CGRAC_RS02015 and CGRAC_RS04280)

126. 10-Formyltetrahydrofolate:L-glutamate ligase (ADP-forming), EC 6.3.2.12, 6.3.2.17
   ATP + L-Glutamate + 10-Formyltetrahydrofolate → ADP + Phosphate + H+ + 10-Formyl-THF-L-glutamate  (cytosol)
   Genes: CGRAC_RS03640

127. methionyl aminopeptidase
   H2O + ala-L-glu-L ⇌ L-Glutamate + L-Alanine  (cytosol)
   Genes: CGRAC_RS00945 or CGRAC_RS05665 or CGRAC_RS10050 or CGRAC_RS04720 or CGRAC_RS02015 or (CGRAC_RS02015 and CGRAC_RS04280)

128. 4-Hydroxy-L-glutamate:2-oxoglutarate aminotransferase, EC 2.6.1.23
   2-Oxoglutarate + 4-Hydroxy-L-glutamate ⇌ L-Glutamate + 4-Hydroxy-2-oxoglutarate  (cytosol)
   Genes: CGRAC_RS06250 and CGRAC_RS01700

129. methionyl aminopeptidase
   H2O + ala-L-Thr-L ⇌ L-Alanine + L-Threonine  (cytosol)
   Genes: CGRAC_RS00945 or CGRAC_RS05665 or CGRAC_RS10050 or CGRAC_RS04720 or CGRAC_RS02015 or (CGRAC_RS02015 and CGRAC_RS04280)

130. aminopeptidase, EC 3.4.13.18
   H2O + Ala-Gln ⇌ L-Alanine + L-Glutamine  (cytosol)
   Genes: CGRAC_RS00945 or CGRAC_RS05665 or CGRAC_RS10050 or CGRAC_RS04720 or CGRAC_RS02015 or (CGRAC_RS02015 and CGRAC_RS04280)

131. aminopeptidase, EC 3.4.13.18
   H2O + ala-L-asp-L ⇌ L-Alanine + L-Aspartate  (cytosol)
   Genes: CGRAC_RS00945 or CGRAC_RS05665 or CGRAC_RS10050 or CGRAC_RS04720 or CGRAC_RS02015 or (CGRAC_RS02015 and CGRAC_RS04280)

132. aminopeptidase, EC 3.4.13.18
   H2O + Ala-His ⇌ L-Alanine + L-Histidine  (cytosol)
   Genes: CGRAC_RS00945 or CGRAC_RS05665 or CGRAC_RS10050 or CGRAC_RS04720 or CGRAC_RS02015 or (CGRAC_RS02015 and CGRAC_RS04280)

133. methionyl aminopeptidase
   H2O + H+ + met-L-ala-L ⇌ L-Alanine + L-Methionine  (cytosol)
   Genes: CGRAC_RS00945 or CGRAC_RS05665 or CGRAC_RS10050 or CGRAC_RS04720 or CGRAC_RS02015 or (CGRAC_RS02015 and CGRAC_RS04280)

134. aminopeptidase, EC 3.4.13.18
   H2O + Gly-Met ⇌ Glycine + L-Methionine  (cytosol)
   Genes: CGRAC_RS00945 or CGRAC_RS05665 or CGRAC_RS10050 or CGRAC_RS04720 or CGRAC_RS02015 or (CGRAC_RS02015 and CGRAC_RS04280)

135. Gly-Leu aminopeptidase, EC 3.4.11.2
   H2O + Gly-Leu ⇌ Glycine + L-Leucine  (cytosol)
   Genes: CGRAC_RS00945 or CGRAC_RS05665 or CGRAC_RS10050 or CGRAC_RS04720 or CGRAC_RS02015 or (CGRAC_RS02015 and CGRAC_RS04280)

136. methionyl aminopeptidase
   H2O + gly-asn-L ⇌ Glycine + L-Asparagine  (cytosol)
   Genes: CGRAC_RS00945 or CGRAC_RS05665 or CGRAC_RS10050 or CGRAC_RS04720 or CGRAC_RS02015 or (CGRAC_RS02015 and CGRAC_RS04280)

137. Methyltransferase, EC 2.1.1.-
   S-Adenosyl-homocysteine + H+ + 5-Methyltetrahydropteroyltri-L-glutamate ⇌ S-Adenosyl-L-methionine + Tetrahydropteroyltri-L-glutamate  (cytosol)
   Genes: CGRAC_RS09725

138. Spermidine synthase
   S-Adenosyl-L-methionine + Putrescine → CO2 + 5-Methylthioadenosine + Spermidine  (cytosol)

139. S-Adenosyl-L-methionine hydrolase, EC 3.3.1.2
   H+ + 5-Methylthioadenosine + L-Homoserine → H2O + S-Adenosyl-L-methionine  (cytosol)

140. NAD kinase (dTTP), EC 2.7.1.23
   NAD + TTP ⇌ NADP + H+ + dTDP  (cytosol)
   Genes: CGRAC_RS05085

141. methionyl aminopeptidase
   H2O + gly-pro-L → Glycine + L-Proline  (cytosol)
   Genes: CGRAC_RS00945 or CGRAC_RS05665 or CGRAC_RS10050 or CGRAC_RS04720 or CGRAC_RS02015 or (CGRAC_RS02015 and CGRAC_RS04280)

142. FACOAL150(anteiso), EC 6.2.1.3
   ATP + CoA + fa4 → PPi + AMP + fa4coa  (cytosol)
   Genes: CGRAC_RS10150

143. pyruvate ferredoxin oxidoreductase, EC 1.2.7.1
   CO2 + Acetyl-CoA + H+ + Reducedferredoxin ⇌ CoA + Pyruvate + Oxidizedferredoxin  (cytosol)
   Genes: CGRAC_RS10175

144. 2-Acetolactate pyruvate-lyase (carboxylating), EC 2.2.1.6
   TPP + ALCTT ⇌ Pyruvate + 2-Hydroxyethyl-ThPP  (cytosol)
   Genes: CGRAC_RS04185 and CGRAC_RS05500 and CGRAC_RS05505

145. (S)-2-Aceto-2-hydroxybutanoate pyruvate-lyase (carboxylating), EC 2.2.1.6
   2-Oxobutyrate + 2-Hydroxyethyl-ThPP ⇌ TPP + 2-Aceto-2-hydroxybutanoate  (cytosol)
   Genes: CGRAC_RS04185 and CGRAC_RS05500 and CGRAC_RS05505

146. NCAIR synthetase and NCAIR mutase
   ATP + H2CO3 + AIR → ADP + Phosphate + H+ + 5'-Phosphoribosyl-4-carboxy-5-aminoimidazole  (cytosol)
   Genes: CGRAC_RS08895

147. 14-methyl-trans-pentadec-2-enoyl-ACP:NAD+ oxidoreductase (A-specific), EC 1.3.1.0
   NADH + H+ + 14-methyl-trans-pentadec-2-enoyl-ACP → NAD + 14-methyl-pentadecanoyl-ACP  (cytosol)
   Genes: CGRAC_RS07735

148. 4-amino-5-hydroxymethyl-2-methylpyrimidine synthetase
   H2O + AIR ⇌ 0.5 O2 + Phosphate + H+ + Glycolaldehyde + Toxopyrimidine  (cytosol)
   Genes: CGRAC_RS09230

149. Acetyl-CoA:carbon-dioxide ligase (ADP-forming), EC 6.4.1.2
   Acetyl-CoA + Carboxybiotin-carboxyl-carrier protein → Malonyl-CoA + Holo-[carboxylase]  (cytosol)
   Genes: CGRAC_RS03205 and CGRAC_RS07900

150. 10-methyl-trans-undec-2-enoyl-ACP:NAD+ oxidoreductase (A-specific), EC 1.3.1.0
   NADH + H+ + 10-methyl-trans-undec-2-enoyl-ACP → NAD + 10-methyl-undecanoyl-ACP  (cytosol)
   Genes: CGRAC_RS07735

151. 10-methyl-undecanoyl-ACP:malonyl-[acyl-carrier-protein] C-acyltransferase (decarboxylating), EC 2.3.1.0
   Malonyl-acyl-carrierprotein- + 10-methyl-undecanoyl-ACP → CO2 + ACP + 12-methyl-3-oxo-tridecanoyl-ACP  (cytosol)
   Genes: CGRAC_RS09465 and CGRAC_RS07905

152. 12-methyl-3-oxo-tridecanoyl-ACP:NADP+ oxidoreductase, EC 1.1.1.0
   NADPH + H+ + 12-methyl-3-oxo-tridecanoyl-ACP ⇌ NADP + 12-methyl-3-hydroxy-tridecanoyl-ACP  (cytosol)
   Genes: CGRAC_RS06085 and CGRAC_RS07915 and CGRAC_RS06510 and CGRAC_RS02905

153. 6-methyl-trans-hept-2-enoyl-ACP:NAD+ oxidoreductase (A-specific), EC 1.3.1.0
   NADH + H+ + 6-methyl-trans-hept-2-enoyl-ACP → NAD + 6-methyl-heptanoyl-ACP  (cytosol)
   Genes: CGRAC_RS07735

154. 6-methyl-heptanoyl-ACP:malonyl-[acyl-carrier-protein] C-acyltransferase (decarboxylating), EC 2.3.1.0
   Malonyl-acyl-carrierprotein- + 6-methyl-heptanoyl-ACP → CO2 + ACP + 8-methyl-3-oxo-nonanoyl-ACP  (cytosol)
   Genes: CGRAC_RS09465 and CGRAC_RS07905

155. 8-methyl-3-oxo-nonanoyl-ACP:NADP+ oxidoreductase, EC 1.1.1.0
   NADPH + H+ + 8-methyl-3-oxo-nonanoyl-ACP ⇌ NADP + 8-methyl-3-hydroxy-nonanoyl-ACP  (cytosol)
   Genes: CGRAC_RS06085 and CGRAC_RS07915 and CGRAC_RS06510 and CGRAC_RS02905

156. guanylate kinase (GMP:dATP)
   H+ + dATP + GMP ⇌ GDP + dADP  (cytosol)
   Genes: CGRAC_RS04305

157. RNA transcription
   → RNA transcription  (cytosol)
   Genes: CGRAC_RS06920 and CGRAC_RS02720 and CGRAC_RS07345 and CGRAC_RS08245 and CGRAC_RS00665 and CGRAC_RS08240 and CGRAC_RS01315 and CGRAC_RS08840 and CGRAC_RS06895

158. aminopeptidase, EC 3.4.13.18
   H2O + Ala-Leu → L-Alanine + L-Leucine  (cytosol)
   Genes: CGRAC_RS00945 or CGRAC_RS05665 or CGRAC_RS10050 or CGRAC_RS04720 or CGRAC_RS02015 or (CGRAC_RS02015 and CGRAC_RS04280)

159. FACOAL170(anteiso), EC 6.2.1.3
   ATP + CoA + fa12 → PPi + AMP + fa12coa  (cytosol)
   Genes: CGRAC_RS10150

160. Protein biosynthesis
   → Protein biosynthesis  (cytosol)
   Genes: CGRAC_RS08855 and CGRAC_RS00880 and CGRAC_RS08715 and CGRAC_RS02750 and CGRAC_RS09540 and CGRAC_RS05430 and CGRAC_RS00865 and CGRAC_RS08225 and CGRAC_RS00895 and CGRAC_RS00850 and CGRAC_RS04615 and CGRAC_RS06400 and CGRAC_RS01815 and CGRAC_RS00875 and CGRAC_RS00885 and CGRAC_RS01845 and CGRAC_RS01310 and CGRAC_RS08835 and CGRAC_RS11225 and CGRAC_RS01850 and CGRAC_RS08780 and CGRAC_RS01325 and CGRAC_RS06950 and CGRAC_RS00860 and CGRAC_RS00845 and CGRAC_RS05080 and CGRAC_RS09080 and CGRAC_RS01320 and CGRAC_RS01675 and CGRAC_RS00905 and CGRAC_RS03370 and CGRAC_RS07555 and CGRAC_RS00925 and CGRAC_RS00910 and CGRAC_RS06230 and CGRAC_RS07545 and CGRAC_RS09835 and CGRAC_RS08230 and CGRAC_RS04935 and CGRAC_RS08255 and CGRAC_RS00855 and CGRAC_RS01810 and CGRAC_RS06150 and CGRAC_RS08285 and CGRAC_RS05240 and CGRAC_RS01330 and CGRAC_RS00915 and CGRAC_RS09830 and CGRAC_RS01865 and CGRAC_RS06875 and CGRAC_RS08260 and CGRAC_RS09315 and CGRAC_RS01455 and CGRAC_RS09915 and CGRAC_RS00840 and CGRAC_RS08785 and CGRAC_RS00870 and CGRAC_RS00920 and CGRAC_RS04285 and CGRAC_RS00935 and CGRAC_RS03630 and CGRAC_RS03585 and CGRAC_RS08250 and CGRAC_RS09560 and CGRAC_RS09475 and CGRAC_RS02535 and CGRAC_RS00900 and CGRAC_RS00890 and CGRAC_RS03375 and CGRAC_RS00930

161. Adenosine 3',5'-bisphosphate 3'-phosphohydrolase, EC 3.1.3.7
   H2O + Adenosine 3-5-bisphosphate → Phosphate + AMP  (cytosol)
   Genes: CGRAC_RS00595

162. 2-Acetolactate methylmutase, EC 5.4.99.3
   ALCTT ⇌ 2-Oxo-3-hydroxyisovalerate  (cytosol)
   Genes: CGRAC_RS04375

163. 3-Oxooctodecanoyl-ACP:malonyl-[acyl-carrier-protein] C-acyltransferase (decarboxylating), EC 2.3.1.0
   hexadecanoyl-acp + Malonyl-acyl-carrierprotein- → CO2 + ACP + 3-Oxooctodecanoyl-ACP  (cytosol)
   Genes: CGRAC_RS09465 and CGRAC_RS07905

164. 3-Hydroxyoctodecanoyl-ACP:NADP+ oxidoreductase, EC 1.1.1.0
   NADPH + H+ + 3-Oxooctodecanoyl-ACP ⇌ NADP + 3-Hydroxyoctodecanoyl-ACP  (cytosol)
   Genes: CGRAC_RS06085 and CGRAC_RS07915 and CGRAC_RS06510 and CGRAC_RS02905

165. rxn04132
   H2O + 5-Hydroxyisourate → CO2 + H+ + (R)-Allantoin  (cytosol)

166. D-mannose-6-phosphate aldose-ketose-isomerase, EC 5.3.1.8
   D-mannose-6-phosphate ⇌ D-fructose-6-phosphate  (cytosol)
   Genes: CGRAC_RS03765

167. D-glucose-6-phosphate aldose-ketose-isomerase, EC 5.3.1.9
   D-glucose-6-phosphate ⇌ D-fructose-6-phosphate  (cytosol)
   Genes: CGRAC_RS02870

168. FACOAL140(ISO), EC 6.2.1.3
   ATP + CoA + fa1 → PPi + AMP + fa1coa  (cytosol)
   Genes: CGRAC_RS10150

169. Nitrous-oxide:(acceptor) oxidoreductase (NO-forming), EC 1.7.99.7
   Quinol + 2 NO ⇌ H2O + Chinone + Nitrous oxide  (cytosol)
   Genes: CGRAC_RS04970

170. Nitrogen:(NAD) oxidoreductase (N2O-forming), EC 1.7.99.6
   NADH + H+ + Nitrous oxide → H2O + NAD + N2  (cytosol)
   Genes: CGRAC_RS10245

171. 4-methyl-trans-pent-2-enoyl-ACP:NAD+ oxidoreductase (A-specific), EC 1.3.1.0
   NADH + H+ + 4-methyl-trans-pent-2-enoyl-ACP → NAD + 4-methyl-pentanoyl-ACP  (cytosol)
   Genes: CGRAC_RS07735

172. 4-methyl-pentanoyl-ACP:malonyl-[acyl-carrier-protein] C-acyltransferase (decarboxylating), EC 2.3.1.0
   Malonyl-acyl-carrierprotein- + 4-methyl-pentanoyl-ACP → CO2 + ACP + 6-methyl-3-oxo-heptanoyl-ACP  (cytosol)
   Genes: CGRAC_RS09465 and CGRAC_RS07905

173. 6-methyl-3-oxo-heptanoyl-ACP:NADP+ oxidoreductase, EC 1.1.1.0
   NADPH + H+ + 6-methyl-3-oxo-heptanoyl-ACP ⇌ NADP + 6-methyl-3-hydroxy-heptanoyl-ACP  (cytosol)
   Genes: CGRAC_RS06085 and CGRAC_RS07915 and CGRAC_RS06510 and CGRAC_RS02905

174. 12-methyl-trans-tridec-2-enoyl-ACP:NAD+ oxidoreductase (A-specific), EC 1.3.1.0
   NADH + H+ + 12-methyl-trans-tridec-2-enoyl-ACP → NAD + 12-methyl-tridecanoyl-ACP  (cytosol)
   Genes: CGRAC_RS07735

175. 12-methyl-tridecanoyl-ACP:malonyl-[acyl-carrier-protein] C-acyltransferase (decarboxylating), EC 2.3.1.0
   Malonyl-acyl-carrierprotein- + 12-methyl-tridecanoyl-ACP → CO2 + ACP + 14-methyl-3-oxo-pentadecanoyl-ACP  (cytosol)
   Genes: CGRAC_RS09465 and CGRAC_RS07905

176. 14-methyl-3-oxo-pentadecanoyl-ACP:NADP+ oxidoreductase, EC 1.1.1.0
   NADPH + H+ + 14-methyl-3-oxo-pentadecanoyl-ACP ⇌ NADP + 14-methyl-3-hydroxy-pentadecanoyl-ACP  (cytosol)
   Genes: CGRAC_RS06085 and CGRAC_RS07915 and CGRAC_RS06510 and CGRAC_RS02905

177. Glycerone phosphate phosphohydrolase (alkaline optimum), EC 3.1.3.1, 3.1.3.2
   H2O + Glycerone-phosphate → Phosphate + Glycerone  (cytosol)
   Genes: CGRAC_RS07585

178. glycerol-3-phosphate: acyl-coa acyltransferase (16:0), EC 2.3.1.15
   H+ + Glycerol-3-phosphate + Palmitoyl-CoA → CoA + 1-hexadecanoyl-sn-glycerol 3-phosphate  (cytosol)
   Genes: CGRAC_RS09470 and CGRAC_RS09450

179. palmitoyl-1-acylglycerol-3-phosphate O-acyltransferase, EC 2.3.1.51
   Palmitoyl-CoA + 1-hexadecanoyl-sn-glycerol 3-phosphate → CoA + 1,2-dihexadecanoyl-sn-glycerol 3-phosphate  (cytosol)
   Genes: CGRAC_RS06710

180. FACOAL170(ISO), EC 6.2.1.3
   ATP + CoA + fa11 → PPi + AMP + fa11coa  (cytosol)
   Genes: CGRAC_RS10150

181. FACOAL150(ISO), EC 6.2.1.3
   ATP + CoA + fa3 → PPi + AMP + fa3coa  (cytosol)
   Genes: CGRAC_RS10150

182. Dihydrolipoamide:NAD+ oxidoreductase, EC 1.8.1.4
   NAD + Dihydrolipoamide ⇌ NADH + H+ + Lipoamide  (cytosol)
   Genes: CGRAC_RS11150

183. 8-methyl-trans-non-2-enoyl-ACP:NAD+ oxidoreductase (A-specific), EC 1.3.1.0
   NADH + H+ + 8-methyl-trans-non-2-enoyl-ACP → NAD + 8-methyl-nonanoyl-ACP  (cytosol)
   Genes: CGRAC_RS07735

184. 8-methyl-nonanoyl-ACP:malonyl-[acyl-carrier-protein] C-acyltransferase (decarboxylating), EC 2.3.1.0
   Malonyl-acyl-carrierprotein- + 8-methyl-nonanoyl-ACP → CO2 + ACP + 10-methyl-3-oxo-undecanoyl-ACP  (cytosol)
   Genes: CGRAC_RS09465 and CGRAC_RS07905

185. 10-methyl-3-oxo-undecanoyl-ACP:NADP+ oxidoreductase, EC 1.1.1.0
   NADPH + H+ + 10-methyl-3-oxo-undecanoyl-ACP ⇌ NADP + 10-methyl-3-hydroxy-undecanoyl-ACP  (cytosol)
   Genes: CGRAC_RS06085 and CGRAC_RS07915 and CGRAC_RS06510 and CGRAC_RS02905

186. rxn04133
   H2O + 5-Hydroxyisourate → CO2 + H+ + Allantoin  (cytosol)

187. protein-dithiol:NADP+ oxidoreductase, EC 1.8.1.8
   NADP + Protein dithiol ⇌ NADPH + H+ + Protein disulfide  (cytosol)
   Genes: CGRAC_RS06825

188. Cystathionine L-homocysteine-lyase (deaminating), EC 4.4.1.8
   H2O + Cystathionine → NH3 + Pyruvate + Homocysteine  (cytosol)
   Genes: CGRAC_RS00190

189. trans-Octodec-2-enoyl-ACP:NAD+ oxidoreductase (A-specific), EC 1.3.1.0
   NADH + H+ + trans-Octodec-2-enoyl-ACP → NAD + Octodecanoyl-ACP  (cytosol)
   Genes: CGRAC_RS07735

190. rxn12008, EC 2.5.1.-
   Isopentenyldiphosphate + all-trans-Heptaprenyl diphosphate → PPi + H+ + Farnesylfarnesylgeraniol  (cytosol)

191. 2-octaprenylphenol hydroxylase
   O2 + 2 2-Octaprenylphenol → 2 2-Octaprenyl-6-hydroxyphenol  (cytosol)

192. 4-hydroxy-benzyl-alcohol dehydrogenase
   NAD + 4-Hydroxy-benzylalcohol → NADH + H+ + p-Hydroxybenzaldehyde  (cytosol)

193. menaquinone biosynthesis protein-related, EC 2.5.1.64, 4.1.1.71, 4.1.3.-
   2-Oxoglutarate + H+ + Isochorismate → CO2 + Pyruvate + SHCHC  (cytosol)

194. stearoyl-cardiolipin synthase
   2 Phosphatidylglycerol dioctadecanoyl → Glycerol + Stearoylcardiolipin (B. subtilis)  (cytosol)

195. peptide-methionine:thioredoxin-disulfide S-oxidoreductase, EC 1.8.4.12
   H2O + trdox + Peptide-L-methionine ⇌ trdrd + Peptide-L-methionine (R)-S-oxide  (cytosol)
   Genes: CGRAC_RS07220

196. hydrogen peroxide reductase (thioredoxin), EC 1.11.1.-
   H2O2 + trdrd → 2 H2O + trdox  (cytosol)
   Genes: CGRAC_RS01715